Non-homologous end-joining - Amycolatopsis sp. EV170708-02-1
KEGG pathway amye03450
Organism: Amycolatopsis sp. EV170708-02-1 (Prokaryotes > Bacteria > Actinomycetota > Amycolatopsis)
Genes are placed on KEGG's reference pathway by orthology. The organism may not use every step.
Class: Genetic Information Processing > Replication and repair

[Genes]
MJQ72_06030: Ku protein [K10979]
MJQ72_26945: Ku protein [K10979]
MJQ72_28945: Ku protein [K10979]
MJQ72_05985: DNA ligase [K01971; EC 6.5.1.1]
ligD (MJQ72_31660): (GenBank) non-homologous end-joining DNA ligase [K01971; EC 6.5.1.1]
ligD (MJQ72_31665): (GenBank) non-homologous end-joining DNA ligase [K01971; EC 6.5.1.1]
MJQ72_34850: ATP-dependent DNA ligase [K01971; EC 6.5.1.1]
